Primary bile acid biosynthesis in Porphyromonas gingivalis
Subsystem of 837.83 (emmamglass/reconstructor), a genome-scale metabolic model of Porphyromonas gingivalis. It holds 5 reactions and 1 gene.
The model file names no subsystems; reactions are grouped by the subsystem or pathway that their identifiers have in BiGG, VMH, KEGG or MetaCyc, so a group may be only a fragment of its pathway.
The model names genes by KEGG entries, such as pcre:NCTC12858_01299. These are probably homologs, not this organism's own genes.

1. cholest-5-ene-3beta,7alpha,25-triol:NAD+ 3-oxidoreductase (rxn13980_c), EC 1.1.1.181
   7alpha,25-Dihydroxycholesterol + NAD ⇌ 7alpha,25-Dihydroxy-4-cholesten-3-one + NADH + H+  (cytosol)
   Genes: pcre:NCTC12858_01299

2. 3beta-hydroxy-delta5-C27-steroid oxidoreductase (rxn16862_c), EC 1.1.1.181
   7alpha-Hydroxycholesterol + NAD ⇌ 7alpha-Hydroxycholest-4-en-3-one + NADH + H+  (cytosol)
   Genes: pcre:NCTC12858_01299

3. 3beta,7alpha-dihydroxy-5-cholestenoate:NAD+ 3-oxidoreductase (rxn14049_c), EC 1.1.1.181
   3beta,7alpha-Dihydroxy-5-cholestenoate + NAD ⇌ 7alpha-Hydroxy-3-oxo-4-cholestenoate + NADH + H+  (cytosol)
   Genes: pcre:NCTC12858_01299

4. 7alpha,27-dihydroxycholesterol:NAD+ 3-oxidoreductase (rxn14174_c), EC 1.1.1.181
   7alpha,27-Dihydroxycholesterol + NAD ⇌ 7alpha,26-Dihydroxy-4-cholesten-3-one + NADH + H+  (cytosol)
   Genes: pcre:NCTC12858_01299

5. (24S)-cholest-5-ene-3beta,7alpha,24-triol:NAD+ 3-oxidoreductase (rxn14319_c), EC 1.1.1.181
   (24S)-Cholest-5-ene-3beta,7alpha,24-triol + NAD ⇌ 7alpha,24-Dihydroxy-4-cholesten-3-one + NADH + H+  (cytosol)
   Genes: pcre:NCTC12858_01299